908937.9 (emmamglass/PATHGENN): Nicotinate and nicotinamide metabolism
Organism: Prevotella dentalis DSM 3688
14 reactions and 18 genes.
The model file names no subsystems; reactions are grouped by the subsystem or pathway that their identifiers have in BiGG, VMH, KEGG or MetaCyc, so a group may be only a fragment of its pathway.
Identifiers like saga:M5M_19155 are KEGG genes, often of other species, which seem to stand in for this genome's matching genes.

1. Quinolinate Synthase, EC 2.5.1.72
   Glycerone-phosphate + Iminoaspartate -> Quinolinate + 2 H2O + Phosphate + H+  (cytosol)
   Genes: saga:M5M_19155

2. NAD diphosphatase, EC 3.6.1.22, 3.6.1.9
   H2O + NAD -> AMP + 2 H+ + Nicotinamide ribonucleotide  (cytosol)
   Genes: pdt:Prede_0584 or pbt:ING2E5B_0323

3. Nicotinamide ribonucleotide phosphohydrolase, EC 3.1.3.5
   Nicotinamide ribonucleotide + H2O <-> Phosphate + N-Ribosylnicotinamide  (cytosol)
   Genes: pdt:Prede_0289 or lan:Lacal_2144 or oek:FFI11_006215 or dun:FDZ78_08885 or ecl:EcolC_3683 or pdt:Prede_0894

4. N-Ribosylnicotinamide:orthophosphate ribosyltransferase, EC 2.4.2.1
   N-Ribosylnicotinamide + Phosphate <-> Nicotinamide + H+ + Ribose 1-phosphate  (cytosol)
   Genes: pdt:Prede_1993

5. Nicotinamidase, EC 3.5.1.19, 3.5.1.4
   H2O + Nicotinamide <-> NH3 + Niacin  (cytosol)
   Genes: pdt:Prede_1636

6. Nicotinate D-ribonucleoside:orthophosphate ribosyltransferase, EC 2.4.2.1
   Nicotinate D-ribonucleoside + Phosphate <-> Niacin + H+ + Ribose 1-phosphate  (cytosol)
   Genes: pdt:Prede_1993

7. Nicotinate Phosphoribosyltransferase, EC 2.4.2.11
   PPi + Nicotinate ribonucleotide <-> PRPP + Niacin  (cytosol)
   Genes: pdt:Prede_0036

8. Atp:Nicotinamide-Nucleotide Adenylyltransferase, Nucleus, EC 2.7.7.1, 2.7.7.18
   ATP + Nicotinamide ribonucleotide <-> NAD + PPi  (cytosol)
   Genes: pdt:Prede_1177 or gdj:Gdia_1083

9. Nicotinamide-D-ribonucleotide amidohydrolase, EC 3.5.1.42
   H2O + Nicotinamide ribonucleotide <-> NH3 + Nicotinate ribonucleotide  (cytosol)
   Genes: pdt:Prede_0765

10. Nicotinate D-ribonucleotide phosphohydrolase, EC 3.1.3.5
   Nicotinate ribonucleotide + H2O -> Phosphate + Nicotinate D-ribonucleoside  (cytosol)
   Genes: pdt:Prede_0289 or lan:Lacal_2144 or oek:FFI11_006215 or dun:FDZ78_08885 or ecl:EcolC_3683 or pdt:Prede_0894

11. Atp:Nicotinamide-Nucleotide Adenylyltransferase, Nucleus, EC 2.7.7.1, 2.7.7.18
   ATP + Nicotinate ribonucleotide -> Deamido-NAD + PPi  (cytosol)
   Genes: pdt:Prede_1177 or gdj:Gdia_1083

12. Deamino-NAD+ nucleotidohydrolase, EC 3.6.1.22, 3.6.1.9
   H2O + Deamido-NAD <-> AMP + 2 H+ + Nicotinate ribonucleotide  (cytosol)
   Genes: pdt:Prede_0584 or pbt:ING2E5B_0323

13. Nad(+) Synthase (Glutamine-Hydrolysing), EC 6.3.5.1
   H2O + ATP + L-Glutamine + Deamido-NAD -> NAD + PPi + AMP + L-Glutamate + 2 H+  (cytosol)
   Genes: pdt:Prede_2320

14. Rxnbwi-19.X, EC 2.7.1.23
   ATP + NAD <-> NADP + ADP + H+  (cytosol)
   Genes: pdt:Prede_1132 or actn:L083_6440